One subsystem of KBase model GCF_001594265.1, a genome-scale metabolic model of Aggregatibacter actinomycetemcomitans: 9 reactions and 2 genes.
The model file names no subsystems; reactions are grouped by the subsystem or pathway that their identifiers have in BiGG, VMH, KEGG or MetaCyc, so a group may be only a fragment of its pathway.

1. 5-Amino-2-oxopentanoate:2-oxoglutarate aminotransferase, EC 2.6.1.9
   2-Oxoglutarate + L-histidinol-phosphate <-> L-Glutamate + imidazole acetol-phosphate  (cytosol)
   Genes: ACT75_RS02070
   KEGG R03243

2. L-Histidinol-phosphate phosphohydrolase, EC 3.1.3.15
   H2O + L-histidinol-phosphate -> Phosphate + L-Histidinol  (cytosol)
   KEGG R03013

3. L-Histidinol:NAD+ oxidoreductase, EC 1.1.1.23
   H2O + 2 NAD + L-Histidinol -> 2 NADH + 3 H+ + L-Histidine  (cytosol)
   KEGG R01158

4. 1-(5-phospho-D-ribosyl)-ATP:diphosphate phospho-alpha-D-ribosyl-transferase, EC 2.4.2.17
   ATP + PRPP -> PPi + H+ + Phosphoribosyl-ATP  (cytosol)
   KEGG R01071

5. Phosphoribosyl-ATP pyrophosphohydrolase, EC 3.6.1.31
   H2O + Phosphoribosyl-ATP -> PPi + 2 H+ + Phosphoribosyl-AMP  (cytosol)
   Genes: ACT75_RS06670
   KEGG R04035

6. 1-(5-phospho-D-ribosyl)-AMP 1,6-hydrolase, EC 3.5.4.19
   H2O + Phosphoribosyl-AMP <-> phosphoribosylformiminoaicar-phosphate  (cytosol)
   Genes: ACT75_RS06670
   KEGG R04037

7. N-(5'-Phospho-D-ribosylformimino)-5-amino-1- (5''-phospho-D-ribosyl)-4-imidazolecarboxamide ketol-isomerase, EC 5.3.1.16
   H+ + phosphoribosylformiminoaicar-phosphate -> phosphoribulosylformimino-AICAR-phosphate  (cytosol)
   KEGG R04640

8. Imidazole-glycerol-3-phosphate synthase, EC 2.4.2.-, 4.1.3.-, 4.3.2.10
   L-Glutamine + phosphoribulosylformimino-AICAR-phosphate -> L-Glutamate + 2 H+ + D-erythro-imidazol-glycerol-phosphate + AICAR  (cytosol)
   KEGG R04558

9. D-erythro-1-(Imidazol-4-yl)glycerol 3-phosphate hydro-lyase, EC 4.2.1.19
   D-erythro-imidazol-glycerol-phosphate -> H2O + imidazole acetol-phosphate  (cytosol)
   KEGG R03457

Subsystem: Histidine metabolism